Cardiolipin Biosynthesis CL(10:0(3-OH)/10:0/10:0(3-OH)/10:0) (SMP0671972)

Organism: Escherichia coli O6:H1 (strain CFT073 / ATCC 700928 / UPEC)
Category: Metabolite Pathway / Metabolic
Propagated by homology from SMP0641342

Description:
Phospholipids are membrane components in E. coli. The major phospholipids of E. coli are phosphatidylethanolamine, phosphatidylglycerol, and cardiolipin. All phospholipids contain sn-glycerol-3-phosphate esterified with fatty acids at the sn-1 and sn-2 positions. The reaction starts from a glycerone phosphate (dihydroxyacetone phosphate) produced in glycolysis. The glycerone phosphate is transformed into an sn-glycerol 3-phosphate (glycerol 3 phosphate) by NADPH-driven glycerol-3-phosphate dehydrogenase. sn-Glycerol 3-phosphate is transformed to a 1-acyl-sn-glycerol 3-phosphate (lysophosphatidic acid). This can be achieved by an sn-glycerol-3-phosphate acyltransferase that interacts either with a long-chain acyl-CoA or with an acyl-[acp]. The 1-acyl-sn-glycerol 3-phosphate is transformed into a 1,2-diacyl-sn-glycerol 3-phosphate (phosphatidic acid) through a 1-acylglycerol-3-phosphate O-acyltransferase. This compound is then converted into a CPD-diacylglycerol through a CTP phosphatidate cytididyltransferase. CPD-diacylglycerol can be transformed either into an L-1-phosphatidylserine or an L-1-phosphatidylglycerol-phosphate through a phosphatidylserine synthase or a phosphatidylglycerophosphate synthase, respectively. The L-1-phosphatidylserine transforms into L-1-phosphatidylethanolamine through a phosphatidylserine decarboxylase. On the other hand, L-1-phosphatidylglycerol-phosphate gets transformed into an L-1-phosphatidyl-glycerol through a phosphatidylglycerophosphatase. These 2 products combine to produce a cardiolipin and an ethanolamine. The L-1 phosphatidyl-glycerol can also interact with cardiolipin synthase resulting in a glycerol and a cardiolipin.

References:
PMID 8041620, PMID 9278503, PMID 16738553, PMID 10074094, PMID 6251087, PMID 6997313, PMID 1557036, PMID 2995358, PMID 2002065, PMID 9205837, PMID 3042771, PMID 7610040, PMID 2846511, PMID 8940025, PMID 9097039, PMID 2846510, PMID 8905232